Arachidonic acid metabolism in Homo sapiens (part 3 of 3)
Subsystem of ecModel_batch (SysBioChalmers/EnzymeConstrained_humanModels), a genome-scale metabolic model of Homo sapiens. It holds 491 reactions and 52 genes.

- 1.3275e-08 prot_P30041 [extracellular] + pmet_HMR_0960 [cytosol] => 5(S)-HETE [cytosol] + GSSG [cytosol] + H2O [cytosol]. (No1), encoded by PRDX6.
- 5(S)-HETE [cytosol] + H+ [cytosol] + NADPH [cytosol] + O2 [cytosol] + 0.0006065 prot_Q9HBI6 [extracellular] => 20-hydroxy-5S-HETE [cytosol] + H2O [cytosol] + NADP+ [cytosol]. (No1), encoded by CYP4F11.
- 5(S)-HETE [cytosol] + 2 H+ [cytosol] + O2 [cytosol] + 0.034722 prot_P09917 [extracellular] => 5,15-DiHETE [cytosol] + H2O [cytosol]. (No1), encoded by ALOX5.
- 5(S)-HETE + NADP+ => pmet_HMR_0973 in the cytosol. (arm), encoded by DHRS4 or CBR1 or CBR3.
- 1.1431e-06 prot_Q9BTZ2 [extracellular] + pmet_HMR_0973 [cytosol] => 5-oxo-ETE [cytosol] + H+ [cytosol] + NADPH [cytosol]. (No1), encoded by DHRS4.
- 5-oxo-ETE + H+ + NADPH => pmet_HMR_0973_REV in the cytosol. (reversible) (arm), encoded by DHRS4 or CBR1 or CBR3.
- 1.5518e-06 prot_Q9BTZ2 [extracellular] + pmet_HMR_0973_REV [cytosol] => 5(S)-HETE [cytosol] + NADP+ [cytosol]. (reversible) (No1), encoded by DHRS4.
- 1.5518e-06 prot_P16152 [extracellular] + pmet_HMR_0973_REV [cytosol] => 5(S)-HETE [cytosol] + NADP+ [cytosol]. (reversible) (No2), encoded by CBR1.
- 1.5518e-06 prot_O75828 [extracellular] + pmet_HMR_0973_REV [cytosol] => 5(S)-HETE [cytosol] + NADP+ [cytosol]. (reversible) (No3), encoded by CBR3.
- 1.1431e-06 prot_P16152 [extracellular] + pmet_HMR_0973 [cytosol] => 5-oxo-ETE [cytosol] + H+ [cytosol] + NADPH [cytosol]. (No2), encoded by CBR1.
- 1.1431e-06 prot_O75828 [extracellular] + pmet_HMR_0973 [cytosol] => 5-oxo-ETE [cytosol] + H+ [cytosol] + NADPH [cytosol]. (No3), encoded by CBR3.
- 1.3607e-06 prot_Q8TED1 [extracellular] + pmet_HMR_0960 [cytosol] => 5(S)-HETE [cytosol] + GSSG [cytosol] + H2O [cytosol]. (No2), encoded by GPX8.
- 3.0525e-06 prot_P36969 [extracellular] + pmet_HMR_0960 [cytosol] => 5(S)-HETE [cytosol] + GSSG [cytosol] + H2O [cytosol]. (No3), encoded by GPX4.
- 1.3607e-06 prot_P22352 [extracellular] + pmet_HMR_0960 [cytosol] => 5(S)-HETE [cytosol] + GSSG [cytosol] + H2O [cytosol]. (No4), encoded by GPX3.
- 1.3607e-06 prot_P07203 [extracellular] + pmet_HMR_0960 [cytosol] => 5(S)-HETE [cytosol] + GSSG [cytosol] + H2O [cytosol]. (No5), encoded by GPX1.
- 15(S)-HPETE => pmet_HMR_0991 in the cytosol. (arm), encoded by CYP3A5 or CYP2E1 or CYP1B1 or CYP2U1 or CYP4F11.
- 2.2694e-06 prot_P20815 [extracellular] + pmet_HMR_0991 [cytosol] => 15H-11,12-EETA [cytosol]. (No1), encoded by CYP3A5.
- 15H-11,12-EETA => pmet_HMR_0991_REV in the cytosol. (reversible) (arm), encoded by CYP3A5 or CYP2E1 or CYP1B1 or CYP2U1 or CYP4F11.
- 2.2694e-06 prot_P20815 [extracellular] + pmet_HMR_0991_REV [cytosol] => 15(S)-HPETE [cytosol]. (reversible) (No1), encoded by CYP3A5.
- 15(S)-HPETE => pmet_HMR_0993_REV in the cytosol. (reversible) (arm), encoded by CYP3A5 or CYP2E1 or CYP1B1 or CYP2U1 or CYP4F11.
- 2.2694e-06 prot_P20815 [extracellular] + pmet_HMR_0993_REV [cytosol] => 11h-14,15-EETA [cytosol]. (reversible) (No1), encoded by CYP3A5.
- 11h-14,15-EETA => pmet_HMR_0993 in the cytosol. (arm), encoded by CYP3A5 or CYP2E1 or CYP1B1 or CYP2U1 or CYP4F11.
- 2.2694e-06 prot_P20815 [extracellular] + pmet_HMR_0993 [cytosol] => 15(S)-HPETE [cytosol]. (No1), encoded by CYP3A5.
- 6.5669e-06 prot_P05181 [extracellular] + pmet_HMR_0993 [cytosol] => 15(S)-HPETE [cytosol]. (No2), encoded by CYP2E1.
- 2.2694e-06 prot_Q16678 [extracellular] + pmet_HMR_0993 [cytosol] => 15(S)-HPETE [cytosol]. (No3), encoded by CYP1B1.
- 2.2694e-06 prot_Q7Z449 [extracellular] + pmet_HMR_0993 [cytosol] => 15(S)-HPETE [cytosol]. (No4), encoded by CYP2U1.
- 6.5669e-06 prot_Q9HBI6 [extracellular] + pmet_HMR_0993 [cytosol] => 15(S)-HPETE [cytosol]. (No5), encoded by CYP4F11.
- 11h-14,15-EETA + H2O => pmet_HMR_0994_REV in the cytosol. (reversible) (arm), encoded by CYP3A5 or CYP2E1 or CYP1B1 or CYP2U1 or CYP4F11.
- 2.2694e-06 prot_P20815 [extracellular] + pmet_HMR_0994_REV [cytosol] => 11,14,15-THETA [cytosol]. (reversible) (No1), encoded by CYP3A5.
- 11,14,15-THETA => pmet_HMR_0994 in the cytosol. (arm), encoded by CYP3A5 or CYP2E1 or CYP1B1 or CYP2U1 or CYP4F11.
- 2.2694e-06 prot_P20815 [extracellular] + pmet_HMR_0994 [cytosol] => 11h-14,15-EETA [cytosol] + H2O [cytosol]. (No1), encoded by CYP3A5.
- 6.5669e-06 prot_P05181 [extracellular] + pmet_HMR_0994 [cytosol] => 11h-14,15-EETA [cytosol] + H2O [cytosol]. (No2), encoded by CYP2E1.
- 2.2694e-06 prot_Q16678 [extracellular] + pmet_HMR_0994 [cytosol] => 11h-14,15-EETA [cytosol] + H2O [cytosol]. (No3), encoded by CYP1B1.
- 2.2694e-06 prot_Q7Z449 [extracellular] + pmet_HMR_0994 [cytosol] => 11h-14,15-EETA [cytosol] + H2O [cytosol]. (No4), encoded by CYP2U1.
- 6.5669e-06 prot_Q9HBI6 [extracellular] + pmet_HMR_0994 [cytosol] => 11h-14,15-EETA [cytosol] + H2O [cytosol]. (No5), encoded by CYP4F11.
- 6.5669e-06 prot_P05181 [extracellular] + pmet_HMR_0994_REV [cytosol] => 11,14,15-THETA [cytosol]. (reversible) (No2), encoded by CYP2E1.
- 2.2694e-06 prot_Q16678 [extracellular] + pmet_HMR_0994_REV [cytosol] => 11,14,15-THETA [cytosol]. (reversible) (No3), encoded by CYP1B1.
- 2.2694e-06 prot_Q7Z449 [extracellular] + pmet_HMR_0994_REV [cytosol] => 11,14,15-THETA [cytosol]. (reversible) (No4), encoded by CYP2U1.
- 6.5669e-06 prot_Q9HBI6 [extracellular] + pmet_HMR_0994_REV [cytosol] => 11,14,15-THETA [cytosol]. (reversible) (No5), encoded by CYP4F11.
- 6.5669e-06 prot_P05181 [extracellular] + pmet_HMR_0993_REV [cytosol] => 11h-14,15-EETA [cytosol]. (reversible) (No2), encoded by CYP2E1.
- 2.2694e-06 prot_Q16678 [extracellular] + pmet_HMR_0993_REV [cytosol] => 11h-14,15-EETA [cytosol]. (reversible) (No3), encoded by CYP1B1.
- 2.2694e-06 prot_Q7Z449 [extracellular] + pmet_HMR_0993_REV [cytosol] => 11h-14,15-EETA [cytosol]. (reversible) (No4), encoded by CYP2U1.
- 6.5669e-06 prot_Q9HBI6 [extracellular] + pmet_HMR_0993_REV [cytosol] => 11h-14,15-EETA [cytosol]. (reversible) (No5), encoded by CYP4F11.
- 6.5669e-06 prot_P05181 [extracellular] + pmet_HMR_0991_REV [cytosol] => 15(S)-HPETE [cytosol]. (reversible) (No2), encoded by CYP2E1.
- 2.2694e-06 prot_Q16678 [extracellular] + pmet_HMR_0991_REV [cytosol] => 15(S)-HPETE [cytosol]. (reversible) (No3), encoded by CYP1B1.
- 2.2694e-06 prot_Q7Z449 [extracellular] + pmet_HMR_0991_REV [cytosol] => 15(S)-HPETE [cytosol]. (reversible) (No4), encoded by CYP2U1.
- 6.5669e-06 prot_Q9HBI6 [extracellular] + pmet_HMR_0991_REV [cytosol] => 15(S)-HPETE [cytosol]. (reversible) (No5), encoded by CYP4F11.
- 15H-11,12-EETA + H2O => pmet_HMR_0992_REV in the cytosol. (reversible) (arm), encoded by CYP3A5 or CYP2E1 or CYP1B1 or CYP2U1 or CYP4F11.
- 2.2694e-06 prot_P20815 [extracellular] + pmet_HMR_0992_REV [cytosol] => 11,12,15-THETA [cytosol]. (reversible) (No1), encoded by CYP3A5.
- 11,12,15-THETA => pmet_HMR_0992 in the cytosol. (arm), encoded by CYP3A5 or CYP2E1 or CYP1B1 or CYP2U1 or CYP4F11.
- 2.2694e-06 prot_P20815 [extracellular] + pmet_HMR_0992 [cytosol] => 15H-11,12-EETA [cytosol] + H2O [cytosol]. (No1), encoded by CYP3A5.
- 6.5669e-06 prot_P05181 [extracellular] + pmet_HMR_0992 [cytosol] => 15H-11,12-EETA [cytosol] + H2O [cytosol]. (No2), encoded by CYP2E1.
- 2.2694e-06 prot_Q16678 [extracellular] + pmet_HMR_0992 [cytosol] => 15H-11,12-EETA [cytosol] + H2O [cytosol]. (No3), encoded by CYP1B1.
- 2.2694e-06 prot_Q7Z449 [extracellular] + pmet_HMR_0992 [cytosol] => 15H-11,12-EETA [cytosol] + H2O [cytosol]. (No4), encoded by CYP2U1.
- 6.5669e-06 prot_Q9HBI6 [extracellular] + pmet_HMR_0992 [cytosol] => 15H-11,12-EETA [cytosol] + H2O [cytosol]. (No5), encoded by CYP4F11.
- 6.5669e-06 prot_P05181 [extracellular] + pmet_HMR_0992_REV [cytosol] => 11,12,15-THETA [cytosol]. (reversible) (No2), encoded by CYP2E1.
- 2.2694e-06 prot_Q16678 [extracellular] + pmet_HMR_0992_REV [cytosol] => 11,12,15-THETA [cytosol]. (reversible) (No3), encoded by CYP1B1.
- 2.2694e-06 prot_Q7Z449 [extracellular] + pmet_HMR_0992_REV [cytosol] => 11,12,15-THETA [cytosol]. (reversible) (No4), encoded by CYP2U1.
- 6.5669e-06 prot_Q9HBI6 [extracellular] + pmet_HMR_0992_REV [cytosol] => 11,12,15-THETA [cytosol]. (reversible) (No5), encoded by CYP4F11.
- 6.5669e-06 prot_P05181 [extracellular] + pmet_HMR_0991 [cytosol] => 15H-11,12-EETA [cytosol]. (No2), encoded by CYP2E1.
- 2.2694e-06 prot_Q16678 [extracellular] + pmet_HMR_0991 [cytosol] => 15H-11,12-EETA [cytosol]. (No3), encoded by CYP1B1.
- 2.2694e-06 prot_Q7Z449 [extracellular] + pmet_HMR_0991 [cytosol] => 15H-11,12-EETA [cytosol]. (No4), encoded by CYP2U1.
- 6.5669e-06 prot_Q9HBI6 [extracellular] + pmet_HMR_0991 [cytosol] => 15H-11,12-EETA [cytosol]. (No5), encoded by CYP4F11.
- (5S,6S)-epoxy-(15R)-hydroxy-ETE [cytosol] + H2O [cytosol] + 0.00020745 prot_P07099 [extracellular] => 15-epi-lipoxin A4 [cytosol]. (No1), encoded by EPHX1.
- 15-epi-lipoxin A4 [cytosol] + 0.00020745 prot_P07099 [extracellular] => (5S,6S)-epoxy-(15R)-hydroxy-ETE [cytosol] + H2O [cytosol]. (reversible) (No1), encoded by EPHX1.
- (5S,6S)-epoxy-(15R)-hydroxy-ETE [cytosol] + H2O [cytosol] + 0.00020745 prot_P07099 [extracellular] => 15-epi-lipoxin B4 [cytosol]. (No1), encoded by EPHX1.
- 15-epi-lipoxin B4 [cytosol] + 0.00020745 prot_P07099 [extracellular] => (5S,6S)-epoxy-(15R)-hydroxy-ETE [cytosol] + H2O [cytosol]. (reversible) (No1), encoded by EPHX1.
- (5S,6S)-epoxy-(15R)-hydroxy-ETE [peroxisome] + H2O [peroxisome] + 0.00020745 prot_P07099 [extracellular] => 15-epi-lipoxin A4 [peroxisome]. (No1), encoded by EPHX1.
- 15-epi-lipoxin A4 [peroxisome] + 0.00020745 prot_P07099 [extracellular] => (5S,6S)-epoxy-(15R)-hydroxy-ETE [peroxisome] + H2O [peroxisome]. (reversible) (No1), encoded by EPHX1.
- (5S,6S)-epoxy-(15R)-hydroxy-ETE [peroxisome] + H2O [peroxisome] + 0.00020745 prot_P07099 [extracellular] => 15-epi-lipoxin B4 [peroxisome]. (No1), encoded by EPHX1.
- 15-epi-lipoxin B4 [peroxisome] + 0.00020745 prot_P07099 [extracellular] => (5S,6S)-epoxy-(15R)-hydroxy-ETE [peroxisome] + H2O [peroxisome]. (reversible) (No1), encoded by EPHX1.
- (5S,6S)-epoxy-(15R)-hydroxy-ETE [endoplasmic reticulum] + H2O [endoplasmic reticulum] + 0.00020745 prot_P07099 [extracellular] => 15-epi-lipoxin A4 [endoplasmic reticulum]. (No1), encoded by EPHX1.
- 15-epi-lipoxin A4 [endoplasmic reticulum] + 0.00020745 prot_P07099 [extracellular] => (5S,6S)-epoxy-(15R)-hydroxy-ETE [endoplasmic reticulum] + H2O [endoplasmic reticulum]. (reversible) (No1), encoded by EPHX1.
- (5S,6S)-epoxy-(15R)-hydroxy-ETE [endoplasmic reticulum] + H2O [endoplasmic reticulum] + 0.00020745 prot_P07099 [extracellular] => 15-epi-lipoxin B4 [endoplasmic reticulum]. (No1), encoded by EPHX1.
- 15-epi-lipoxin B4 [endoplasmic reticulum] + 0.00020745 prot_P07099 [extracellular] => (5S,6S)-epoxy-(15R)-hydroxy-ETE [endoplasmic reticulum] + H2O [endoplasmic reticulum]. (reversible) (No1), encoded by EPHX1.
- 5,6-epoxytetraene [cytosol] + H2O [cytosol] + 0.00020745 prot_P07099 [extracellular] => lipoxin B4 [cytosol]. (No1), encoded by EPHX1.
- lipoxin B4 [cytosol] + 0.00020745 prot_P07099 [extracellular] => 5,6-epoxytetraene [cytosol] + H2O [cytosol]. (reversible) (No1), encoded by EPHX1.
- 5,6-epoxytetraene [cytosol] + H2O [cytosol] + 0.00020745 prot_P07099 [extracellular] => lipoxin A4 [cytosol]. (No1), encoded by EPHX1.
- lipoxin A4 [cytosol] + 0.00020745 prot_P07099 [extracellular] => 5,6-epoxytetraene [cytosol] + H2O [cytosol]. (reversible) (No1), encoded by EPHX1.
- 5,6-epoxytetraene [nucleus] + H2O [nucleus] + 0.00020745 prot_P07099 [extracellular] => lipoxin B4 [nucleus]. (No1), encoded by EPHX1.
- lipoxin B4 [nucleus] + 0.00020745 prot_P07099 [extracellular] => 5,6-epoxytetraene [nucleus] + H2O [nucleus]. (reversible) (No1), encoded by EPHX1.
- 5,6-epoxytetraene [nucleus] + H2O [nucleus] + 0.00020745 prot_P07099 [extracellular] => lipoxin A4 [nucleus]. (No1), encoded by EPHX1.
- lipoxin A4 [nucleus] + 0.00020745 prot_P07099 [extracellular] => 5,6-epoxytetraene [nucleus] + H2O [nucleus]. (reversible) (No1), encoded by EPHX1.
- 5,6-epoxytetraene [endoplasmic reticulum] + H2O [endoplasmic reticulum] + 0.00020745 prot_P07099 [extracellular] => lipoxin B4 [endoplasmic reticulum]. (No1), encoded by EPHX1.
- lipoxin B4 [endoplasmic reticulum] + 0.00020745 prot_P07099 [extracellular] => 5,6-epoxytetraene [endoplasmic reticulum] + H2O [endoplasmic reticulum]. (reversible) (No1), encoded by EPHX1.
- 5,6-epoxytetraene [endoplasmic reticulum] + H2O [endoplasmic reticulum] + 0.00020745 prot_P07099 [extracellular] => lipoxin A4 [endoplasmic reticulum]. (No1), encoded by EPHX1.
- lipoxin A4 [endoplasmic reticulum] + 0.00020745 prot_P07099 [extracellular] => 5,6-epoxytetraene [endoplasmic reticulum] + H2O [endoplasmic reticulum]. (reversible) (No1), encoded by EPHX1.
- 5,6-epoxytetraene [peroxisome] + H2O [peroxisome] + 0.00020745 prot_P07099 [extracellular] => lipoxin B4 [peroxisome]. (No1), encoded by EPHX1.
- lipoxin B4 [peroxisome] + 0.00020745 prot_P07099 [extracellular] => 5,6-epoxytetraene [peroxisome] + H2O [peroxisome]. (reversible) (No1), encoded by EPHX1.
- 5,6-epoxytetraene [peroxisome] + H2O [peroxisome] + 0.00020745 prot_P07099 [extracellular] => lipoxin A4 [peroxisome]. (No1), encoded by EPHX1.
- lipoxin A4 [peroxisome] + 0.00020745 prot_P07099 [extracellular] => 5,6-epoxytetraene [peroxisome] + H2O [peroxisome]. (reversible) (No1), encoded by EPHX1.
- 12(S)-HPETE => pmet_HMR_1043 in the cytosol. (arm), encoded by PRDX6 or GPX8 or GPX4 or GPX3 or GPX1.
- 1.3275e-08 prot_P30041 [extracellular] + pmet_HMR_1043 [cytosol] => hepoxilin A3 [cytosol]. (No1), encoded by PRDX6.
- GSH + hepoxilin A3 => pmet_HMR_1050 in the cytosol. (arm), encoded by MGST1 or GSTP1 or MGST2 or GSTZ1 or GSTM3 or MGST3 or PTGES or GSTO1 or GSTM4 or GSTA4 or GSTK1.
- 2.0276e-07 prot_P10620 [extracellular] + pmet_HMR_1050 [cytosol] => hepoxilin A3-c [cytosol]. (No1), encoded by MGST1.
- hepoxilin A3-c => pmet_HMR_1050_REV in the cytosol. (reversible) (arm), encoded by MGST1 or GSTP1 or MGST2 or GSTZ1 or GSTM3 or MGST3 or PTGES or GSTO1 or GSTM4 or GSTA4 or GSTK1.
- 2.8935e-08 prot_P10620 [extracellular] + pmet_HMR_1050_REV [cytosol] => GSH [cytosol] + hepoxilin A3 [cytosol]. (reversible) (No1), encoded by MGST1.
- H2O [cytosol] + hepoxilin A3 [cytosol] + 0.00020745 prot_P07099 [extracellular] => trioxilin A3 [cytosol]. (No1), encoded by EPHX1.
- trioxilin A3 [cytosol] + 0.00020745 prot_P07099 [extracellular] => H2O [cytosol] + hepoxilin A3 [cytosol]. (reversible) (No1), encoded by EPHX1.
- hepoxilin A3 => pmet_HMR_1043_REV in the cytosol. (reversible) (arm), encoded by PRDX6 or GPX8 or GPX4 or GPX3 or GPX1.
- 1.3275e-08 prot_P30041 [extracellular] + pmet_HMR_1043_REV [cytosol] => 12(S)-HPETE [cytosol]. (reversible) (No1), encoded by PRDX6.
- 4.1459e-07 prot_Q8TED1 [extracellular] + pmet_HMR_1043_REV [cytosol] => 12(S)-HPETE [cytosol]. (reversible) (No2), encoded by GPX8.
- 3.0525e-06 prot_P36969 [extracellular] + pmet_HMR_1043_REV [cytosol] => 12(S)-HPETE [cytosol]. (reversible) (No3), encoded by GPX4.
- 4.1459e-07 prot_P22352 [extracellular] + pmet_HMR_1043_REV [cytosol] => 12(S)-HPETE [cytosol]. (reversible) (No4), encoded by GPX3.
- 4.1459e-07 prot_P07203 [extracellular] + pmet_HMR_1043_REV [cytosol] => 12(S)-HPETE [cytosol]. (reversible) (No5), encoded by GPX1.
- 2.8935e-08 prot_P09211 [extracellular] + pmet_HMR_1050_REV [cytosol] => GSH [cytosol] + hepoxilin A3 [cytosol]. (reversible) (No2), encoded by GSTP1.
- 2.8935e-08 prot_Q99735 [extracellular] + pmet_HMR_1050_REV [cytosol] => GSH [cytosol] + hepoxilin A3 [cytosol]. (reversible) (No3), encoded by MGST2.
- 2.8935e-08 prot_O43708 [extracellular] + pmet_HMR_1050_REV [cytosol] => GSH [cytosol] + hepoxilin A3 [cytosol]. (reversible) (No4), encoded by GSTZ1.
- 2.8935e-08 prot_P21266 [extracellular] + pmet_HMR_1050_REV [cytosol] => GSH [cytosol] + hepoxilin A3 [cytosol]. (reversible) (No5), encoded by GSTM3.
- 2.8935e-08 prot_O14880 [extracellular] + pmet_HMR_1050_REV [cytosol] => GSH [cytosol] + hepoxilin A3 [cytosol]. (reversible) (No6), encoded by MGST3.
- 3.7037e-06 prot_O14684 [extracellular] + pmet_HMR_1050_REV [cytosol] => GSH [cytosol] + hepoxilin A3 [cytosol]. (reversible) (No7), encoded by PTGES.
- 2.8935e-08 prot_P78417 [extracellular] + pmet_HMR_1050_REV [cytosol] => GSH [cytosol] + hepoxilin A3 [cytosol]. (reversible) (No8), encoded by GSTO1.
- 2.8935e-08 prot_Q03013 [extracellular] + pmet_HMR_1050_REV [cytosol] => GSH [cytosol] + hepoxilin A3 [cytosol]. (reversible) (No9), encoded by GSTM4.
- 2.8935e-08 prot_O15217 [extracellular] + pmet_HMR_1050_REV [cytosol] => GSH [cytosol] + hepoxilin A3 [cytosol]. (reversible) (No10), encoded by GSTA4.
- 2.8935e-08 prot_Q9Y2Q3 [extracellular] + pmet_HMR_1050_REV [cytosol] => GSH [cytosol] + hepoxilin A3 [cytosol]. (reversible) (No11), encoded by GSTK1.
- 2.0276e-07 prot_P09211 [extracellular] + pmet_HMR_1050 [cytosol] => hepoxilin A3-c [cytosol]. (No2), encoded by GSTP1.
- 2.0276e-07 prot_Q99735 [extracellular] + pmet_HMR_1050 [cytosol] => hepoxilin A3-c [cytosol]. (No3), encoded by MGST2.
- 2.0276e-07 prot_O43708 [extracellular] + pmet_HMR_1050 [cytosol] => hepoxilin A3-c [cytosol]. (No4), encoded by GSTZ1.
- 2.0276e-07 prot_P21266 [extracellular] + pmet_HMR_1050 [cytosol] => hepoxilin A3-c [cytosol]. (No5), encoded by GSTM3.
- 2.0276e-07 prot_O14880 [extracellular] + pmet_HMR_1050 [cytosol] => hepoxilin A3-c [cytosol]. (No6), encoded by MGST3.
- 3.7037e-06 prot_O14684 [extracellular] + pmet_HMR_1050 [cytosol] => hepoxilin A3-c [cytosol]. (No7), encoded by PTGES.
- 2.0276e-07 prot_P78417 [extracellular] + pmet_HMR_1050 [cytosol] => hepoxilin A3-c [cytosol]. (No8), encoded by GSTO1.
- 2.0276e-07 prot_Q03013 [extracellular] + pmet_HMR_1050 [cytosol] => hepoxilin A3-c [cytosol]. (No9), encoded by GSTM4.
- 2.0276e-07 prot_O15217 [extracellular] + pmet_HMR_1050 [cytosol] => hepoxilin A3-c [cytosol]. (No10), encoded by GSTA4.
- 2.0276e-07 prot_Q9Y2Q3 [extracellular] + pmet_HMR_1050 [cytosol] => hepoxilin A3-c [cytosol]. (No11), encoded by GSTK1.
- 4.1459e-07 prot_Q8TED1 [extracellular] + pmet_HMR_1043 [cytosol] => hepoxilin A3 [cytosol]. (No2), encoded by GPX8.
- 3.0525e-06 prot_P36969 [extracellular] + pmet_HMR_1043 [cytosol] => hepoxilin A3 [cytosol]. (No3), encoded by GPX4.
- 4.1459e-07 prot_P22352 [extracellular] + pmet_HMR_1043 [cytosol] => hepoxilin A3 [cytosol]. (No4), encoded by GPX3.
- 4.1459e-07 prot_P07203 [extracellular] + pmet_HMR_1043 [cytosol] => hepoxilin A3 [cytosol]. (No5), encoded by GPX1.
- 12(S)-HPETE => pmet_HMR_1045 in the extracellular. (arm), encoded by PRDX6 or GPX8 or GPX4 or GPX3 or GPX1.
- 1.3275e-08 prot_P30041 + pmet_HMR_1045 => hepoxilin A3 in the extracellular. (No1), encoded by PRDX6.
- hepoxilin A3 => pmet_HMR_1045_REV in the extracellular. (reversible) (arm), encoded by PRDX6 or GPX8 or GPX4 or GPX3 or GPX1.
- 1.3275e-08 prot_P30041 + pmet_HMR_1045_REV => 12(S)-HPETE in the extracellular. (reversible) (No1), encoded by PRDX6.
- 4.1459e-07 prot_Q8TED1 + pmet_HMR_1045_REV => 12(S)-HPETE in the extracellular. (reversible) (No2), encoded by GPX8.
- 3.0525e-06 prot_P36969 + pmet_HMR_1045_REV => 12(S)-HPETE in the extracellular. (reversible) (No3), encoded by GPX4.
- 4.1459e-07 prot_P22352 + pmet_HMR_1045_REV => 12(S)-HPETE in the extracellular. (reversible) (No4), encoded by GPX3.
- 4.1459e-07 prot_P07203 + pmet_HMR_1045_REV => 12(S)-HPETE in the extracellular. (reversible) (No5), encoded by GPX1.
- 4.1459e-07 prot_Q8TED1 + pmet_HMR_1045 => hepoxilin A3 in the extracellular. (No2), encoded by GPX8.
- 3.0525e-06 prot_P36969 + pmet_HMR_1045 => hepoxilin A3 in the extracellular. (No3), encoded by GPX4.
- 4.1459e-07 prot_P22352 + pmet_HMR_1045 => hepoxilin A3 in the extracellular. (No4), encoded by GPX3.
- 4.1459e-07 prot_P07203 + pmet_HMR_1045 => hepoxilin A3 in the extracellular. (No5), encoded by GPX1.
- 12(S)-HPETE => pmet_HMR_1048 in the peroxisome. (arm), encoded by PRDX6 or GPX8 or GPX4 or GPX3 or GPX1.
- 1.3275e-08 prot_P30041 [extracellular] + pmet_HMR_1048 [peroxisome] => hepoxilin A3 [peroxisome]. (No1), encoded by PRDX6.
- GSH + hepoxilin A3 => pmet_HMR_1054 in the peroxisome. (arm), encoded by MGST1 or GSTP1 or MGST2 or GSTZ1 or GSTM3 or MGST3 or PTGES or GSTO1 or GSTM4 or GSTA4 or GSTK1.
- 2.0276e-07 prot_P10620 [extracellular] + pmet_HMR_1054 [peroxisome] => hepoxilin A3-c [peroxisome]. (No1), encoded by MGST1.
- hepoxilin A3-c => pmet_HMR_1054_REV in the peroxisome. (reversible) (arm), encoded by MGST1 or GSTP1 or MGST2 or GSTZ1 or GSTM3 or MGST3 or PTGES or GSTO1 or GSTM4 or GSTA4 or GSTK1.
- 2.8935e-08 prot_P10620 [extracellular] + pmet_HMR_1054_REV [peroxisome] => GSH [peroxisome] + hepoxilin A3 [peroxisome]. (reversible) (No1), encoded by MGST1.
- H2O [peroxisome] + hepoxilin A3 [peroxisome] + 0.00020745 prot_P07099 [extracellular] => trioxilin A3 [peroxisome]. (No1), encoded by EPHX1.
- trioxilin A3 [peroxisome] + 0.00020745 prot_P07099 [extracellular] => H2O [peroxisome] + hepoxilin A3 [peroxisome]. (reversible) (No1), encoded by EPHX1.
- hepoxilin A3 => pmet_HMR_1048_REV in the peroxisome. (reversible) (arm), encoded by PRDX6 or GPX8 or GPX4 or GPX3 or GPX1.
- 1.3275e-08 prot_P30041 [extracellular] + pmet_HMR_1048_REV [peroxisome] => 12(S)-HPETE [peroxisome]. (reversible) (No1), encoded by PRDX6.
- 4.1459e-07 prot_Q8TED1 [extracellular] + pmet_HMR_1048_REV [peroxisome] => 12(S)-HPETE [peroxisome]. (reversible) (No2), encoded by GPX8.
- 3.0525e-06 prot_P36969 [extracellular] + pmet_HMR_1048_REV [peroxisome] => 12(S)-HPETE [peroxisome]. (reversible) (No3), encoded by GPX4.
- 4.1459e-07 prot_P22352 [extracellular] + pmet_HMR_1048_REV [peroxisome] => 12(S)-HPETE [peroxisome]. (reversible) (No4), encoded by GPX3.
- 4.1459e-07 prot_P07203 [extracellular] + pmet_HMR_1048_REV [peroxisome] => 12(S)-HPETE [peroxisome]. (reversible) (No5), encoded by GPX1.
- 2.8935e-08 prot_P09211 [extracellular] + pmet_HMR_1054_REV [peroxisome] => GSH [peroxisome] + hepoxilin A3 [peroxisome]. (reversible) (No2), encoded by GSTP1.
- 2.8935e-08 prot_Q99735 [extracellular] + pmet_HMR_1054_REV [peroxisome] => GSH [peroxisome] + hepoxilin A3 [peroxisome]. (reversible) (No3), encoded by MGST2.
- 2.8935e-08 prot_O43708 [extracellular] + pmet_HMR_1054_REV [peroxisome] => GSH [peroxisome] + hepoxilin A3 [peroxisome]. (reversible) (No4), encoded by GSTZ1.
- 2.8935e-08 prot_P21266 [extracellular] + pmet_HMR_1054_REV [peroxisome] => GSH [peroxisome] + hepoxilin A3 [peroxisome]. (reversible) (No5), encoded by GSTM3.
- 2.8935e-08 prot_O14880 [extracellular] + pmet_HMR_1054_REV [peroxisome] => GSH [peroxisome] + hepoxilin A3 [peroxisome]. (reversible) (No6), encoded by MGST3.
- 3.7037e-06 prot_O14684 [extracellular] + pmet_HMR_1054_REV [peroxisome] => GSH [peroxisome] + hepoxilin A3 [peroxisome]. (reversible) (No7), encoded by PTGES.
- 2.8935e-08 prot_P78417 [extracellular] + pmet_HMR_1054_REV [peroxisome] => GSH [peroxisome] + hepoxilin A3 [peroxisome]. (reversible) (No8), encoded by GSTO1.
- 2.8935e-08 prot_Q03013 [extracellular] + pmet_HMR_1054_REV [peroxisome] => GSH [peroxisome] + hepoxilin A3 [peroxisome]. (reversible) (No9), encoded by GSTM4.
- 2.8935e-08 prot_O15217 [extracellular] + pmet_HMR_1054_REV [peroxisome] => GSH [peroxisome] + hepoxilin A3 [peroxisome]. (reversible) (No10), encoded by GSTA4.
- 2.8935e-08 prot_Q9Y2Q3 [extracellular] + pmet_HMR_1054_REV [peroxisome] => GSH [peroxisome] + hepoxilin A3 [peroxisome]. (reversible) (No11), encoded by GSTK1.
- 2.0276e-07 prot_P09211 [extracellular] + pmet_HMR_1054 [peroxisome] => hepoxilin A3-c [peroxisome]. (No2), encoded by GSTP1.
- 2.0276e-07 prot_Q99735 [extracellular] + pmet_HMR_1054 [peroxisome] => hepoxilin A3-c [peroxisome]. (No3), encoded by MGST2.
- 2.0276e-07 prot_O43708 [extracellular] + pmet_HMR_1054 [peroxisome] => hepoxilin A3-c [peroxisome]. (No4), encoded by GSTZ1.
- 2.0276e-07 prot_P21266 [extracellular] + pmet_HMR_1054 [peroxisome] => hepoxilin A3-c [peroxisome]. (No5), encoded by GSTM3.
- 2.0276e-07 prot_O14880 [extracellular] + pmet_HMR_1054 [peroxisome] => hepoxilin A3-c [peroxisome]. (No6), encoded by MGST3.
- 3.7037e-06 prot_O14684 [extracellular] + pmet_HMR_1054 [peroxisome] => hepoxilin A3-c [peroxisome]. (No7), encoded by PTGES.
- 2.0276e-07 prot_P78417 [extracellular] + pmet_HMR_1054 [peroxisome] => hepoxilin A3-c [peroxisome]. (No8), encoded by GSTO1.
- 2.0276e-07 prot_Q03013 [extracellular] + pmet_HMR_1054 [peroxisome] => hepoxilin A3-c [peroxisome]. (No9), encoded by GSTM4.
- 2.0276e-07 prot_O15217 [extracellular] + pmet_HMR_1054 [peroxisome] => hepoxilin A3-c [peroxisome]. (No10), encoded by GSTA4.
- 2.0276e-07 prot_Q9Y2Q3 [extracellular] + pmet_HMR_1054 [peroxisome] => hepoxilin A3-c [peroxisome]. (No11), encoded by GSTK1.
- 4.1459e-07 prot_Q8TED1 [extracellular] + pmet_HMR_1048 [peroxisome] => hepoxilin A3 [peroxisome]. (No2), encoded by GPX8.
- 3.0525e-06 prot_P36969 [extracellular] + pmet_HMR_1048 [peroxisome] => hepoxilin A3 [peroxisome]. (No3), encoded by GPX4.
- 4.1459e-07 prot_P22352 [extracellular] + pmet_HMR_1048 [peroxisome] => hepoxilin A3 [peroxisome]. (No4), encoded by GPX3.
- 4.1459e-07 prot_P07203 [extracellular] + pmet_HMR_1048 [peroxisome] => hepoxilin A3 [peroxisome]. (No5), encoded by GPX1.
- 12(S)-HPETE => pmet_HMR_1049 in the endoplasmic reticulum. (arm), encoded by PRDX6 or GPX8 or GPX4 or GPX3 or GPX1.
- 1.3275e-08 prot_P30041 [extracellular] + pmet_HMR_1049 [endoplasmic reticulum] => hepoxilin A3 [endoplasmic reticulum]. (No1), encoded by PRDX6.
- H2O [endoplasmic reticulum] + hepoxilin A3 [endoplasmic reticulum] + 0.00020745 prot_P07099 [extracellular] => trioxilin A3 [endoplasmic reticulum]. (No1), encoded by EPHX1.
- trioxilin A3 [endoplasmic reticulum] + 0.00020745 prot_P07099 [extracellular] => H2O [endoplasmic reticulum] + hepoxilin A3 [endoplasmic reticulum]. (reversible) (No1), encoded by EPHX1.
- hepoxilin A3 => pmet_HMR_1049_REV in the endoplasmic reticulum. (reversible) (arm), encoded by PRDX6 or GPX8 or GPX4 or GPX3 or GPX1.
- 1.3275e-08 prot_P30041 [extracellular] + pmet_HMR_1049_REV [endoplasmic reticulum] => 12(S)-HPETE [endoplasmic reticulum]. (reversible) (No1), encoded by PRDX6.
- 4.1459e-07 prot_Q8TED1 [extracellular] + pmet_HMR_1049_REV [endoplasmic reticulum] => 12(S)-HPETE [endoplasmic reticulum]. (reversible) (No2), encoded by GPX8.
- 3.0525e-06 prot_P36969 [extracellular] + pmet_HMR_1049_REV [endoplasmic reticulum] => 12(S)-HPETE [endoplasmic reticulum]. (reversible) (No3), encoded by GPX4.
- 4.1459e-07 prot_P22352 [extracellular] + pmet_HMR_1049_REV [endoplasmic reticulum] => 12(S)-HPETE [endoplasmic reticulum]. (reversible) (No4), encoded by GPX3.
- 4.1459e-07 prot_P07203 [extracellular] + pmet_HMR_1049_REV [endoplasmic reticulum] => 12(S)-HPETE [endoplasmic reticulum]. (reversible) (No5), encoded by GPX1.
- 4.1459e-07 prot_Q8TED1 [extracellular] + pmet_HMR_1049 [endoplasmic reticulum] => hepoxilin A3 [endoplasmic reticulum]. (No2), encoded by GPX8.
- 3.0525e-06 prot_P36969 [extracellular] + pmet_HMR_1049 [endoplasmic reticulum] => hepoxilin A3 [endoplasmic reticulum]. (No3), encoded by GPX4.
- 4.1459e-07 prot_P22352 [extracellular] + pmet_HMR_1049 [endoplasmic reticulum] => hepoxilin A3 [endoplasmic reticulum]. (No4), encoded by GPX3.
- 4.1459e-07 prot_P07203 [extracellular] + pmet_HMR_1049 [endoplasmic reticulum] => hepoxilin A3 [endoplasmic reticulum]. (No5), encoded by GPX1.
- 12(S)-HETE + H+ + NADH => pmet_HMR_1074 in the cytosol. (arm), encoded by PTGR1 or HSD17B12.
- pmet_HMR_1074 [cytosol] + 3.7037e-06 prot_Q14914 [extracellular] => 12-hetre [cytosol] + NAD+ [cytosol]. (No1), encoded by PTGR1.
- 12-hetre + NAD+ => pmet_HMR_1074_REV in the cytosol. (reversible) (arm), encoded by PTGR1 or HSD17B12.
- 0.00057249 prot_Q14914 [extracellular] + pmet_HMR_1074_REV [cytosol] => 12(S)-HETE [cytosol] + H+ [cytosol] + NADH [cytosol]. (reversible) (No1), encoded by PTGR1.
- 4.7893e-05 prot_Q53GQ0 [extracellular] + pmet_HMR_1074_REV [cytosol] => 12(S)-HETE [cytosol] + H+ [cytosol] + NADH [cytosol]. (reversible) (No2), encoded by HSD17B12.
- 4.7893e-05 prot_Q53GQ0 [extracellular] + pmet_HMR_1074 [cytosol] => 12-hetre [cytosol] + NAD+ [cytosol]. (No2), encoded by HSD17B12.